faecalibacterium_taiwanense (brovolia/bacmodel): adipate biosynthesis
Organism: Faecalibacterium taiwanense
33 reactions and 2 genes.

1. Succinyl-CoA:acetyl-CoA C-acyltransferase, EC 2.3.1.16, 2.3.1.9
   CoA + 3-Oxoadipyl-CoA -> Acetyl-CoA + Succinyl-CoA  (cytosol)
   Genes: scaffold2_size492260_286

2. (S)-3-Hydroxybutanoyl-CoA:NAD+ oxidoreductase, EC 1.1.1.35
   NAD + (S)-3-Hydroxybutyryl-CoA <-> H+ + NADH + Acetoacetyl-CoA  (cytosol)
   Genes: scaffold2_size492260_288

3. 3-Hydroxypropionyl-CoA hydro-lyase, EC 4.2.1.116
   3-Hydroxypropanoyl-CoA <-> H2O + Acrylyl-CoA  (cytosol)

4. (S)-3-Hydroxydodecanoyl-CoA hydro-lyase, EC 4.2.1.74
   (S)-3-Hydroxydodecanoyl-CoA <-> H2O + (2E)-Dodecenoyl-CoA  (cytosol)

5. (2S,3S)-3-Hydroxy-2-methylbutanoyl-CoA hydro-liase, EC 4.2.1.150
   2-methyl-3-hydroxy-butyryl-CoA <-> H2O + Tiglyl-CoA  (cytosol)

6. (S)-3-Hydroxyisobutyryl-CoA hydro-lyase, EC 4.2.1.150
   H2O + Methacrylyl-CoA <-> (S)-3-Hydroxyisobutyryl-CoA  (cytosol)

7. (S)-3-Hydroxyhexadecanoyl-CoA:NAD+ oxidoreductase, EC 1.1.1.35
   NAD + (S)-3-Hydroxyhexadecanoyl-CoA <-> H+ + NADH + 3-Oxopalmitoyl-CoA  (cytosol)
   Genes: scaffold2_size492260_288

8. (S)-3-Hydroxyhexadecanoyl-CoA hydro-lyase, EC 4.2.1.74
   (S)-3-Hydroxyhexadecanoyl-CoA <-> H2O + (2E)-Hexadecenoyl-CoA  (cytosol)

9. (S)-3-Hydroxydodecanoyl-CoA:NAD+ oxidoreductase, EC 1.1.1.35
   NAD + (S)-3-Hydroxydodecanoyl-CoA <-> H+ + NADH + 3-Oxododecanoyl-CoA  (cytosol)
   Genes: scaffold2_size492260_288

10. (S)-Hydroxydecanoyl-CoA:NAD+ oxidoreductase, EC 1.1.1.35
   NAD + (S)-Hydroxydecanoyl-CoA <-> H+ + NADH + 3-Oxodecanoyl-CoA  (cytosol)
   Genes: scaffold2_size492260_288

11. (S)-Hydroxydecanoyl-CoA hydro-lyase, EC 4.2.1.74
   (S)-Hydroxydecanoyl-CoA <-> H2O + (2E)-Decenoyl-CoA  (cytosol)

12. (S)-Hydroxyoctanoyl-CoA:NAD+ oxidoreductase, EC 1.1.1.35
   NAD + (S)-Hydroxyoctanoyl-CoA <-> H+ + NADH + 3-Oxooctanoyl-CoA  (cytosol)
   Genes: scaffold2_size492260_288

13. (S)-Hydroxyoctanoyl-CoA hydro-lyase, EC 4.2.1.74
   (S)-Hydroxyoctanoyl-CoA <-> H2O + (2E)-Octenoyl-CoA  (cytosol)

14. (S)-Hydroxyhexanoyl-CoA:NAD+ oxidoreductase, EC 1.1.1.35
   NAD + (S)-Hydroxyhexanoyl-CoA <-> H+ + NADH + 3-Oxohexanoyl-CoA  (cytosol)
   Genes: scaffold2_size492260_288

15. (S)-Hydroxyhexanoyl-CoA hydro-lyase, EC 4.2.1.74
   (S)-Hydroxyhexanoyl-CoA <-> H2O + (2E)-Hexenoyl-CoA  (cytosol)

16. 3alpha,7alpha,24-trihydroxy-5beta-cholestanoyl-CoA:NAD+ oxidoreductase, EC 1.1.1.35
   NAD + 3alpha,7alpha,24-Trihydroxy-5beta-cholestanoyl-CoA <-> H+ + NADH + 3alpha,7alpha-Dihydroxy-5beta-24-oxocholestanoyl-CoA  (cytosol)
   Genes: scaffold2_size492260_288

17. 3alpha,7alpha,12alpha,24-tetrahydroxy-5beta-cholestanoyl-CoA:NAD+ oxidoreductase, EC 1.1.1.35
   NAD + 3alpha,7alpha,12alpha,24-Tetrahydroxy-5beta-cholestanoyl-CoA <-> H+ + NADH + 3alpha,7alpha,12alpha-Trihydroxy-5beta-24-oxocholestanoyl-CoA  (cytosol)
   Genes: scaffold2_size492260_288

18. 3alpha,7alpha,12alpha,24-tetrahydroxy-5beta-cholestanoyl-CoA:NAD+ oxidoreductase, EC 1.1.1.35
   NAD + (24R,25R)-3alpha,7alpha,12alpha,24-Tetrahydroxy-5beta-cholestan-26- oyl-CoA <-> H+ + NADH + 3alpha,7alpha,12alpha-Trihydroxy-5beta-24-oxocholestanoyl-CoA  (cytosol)
   Genes: scaffold2_size492260_288

19. (3S)-3-Hydroxyacyl-CoA:NAD+ oxidoreductase, EC 1.1.1.35
   NAD + (Hydroxymethylphenyl)succinyl-CoA <-> H+ + NADH + Benzoylsuccinyl-CoA  (cytosol)
   Genes: scaffold2_size492260_288

20. (S)-3-hydroxyacyl-CoA:NAD+ oxidoreductase, EC 1.1.1.35
   H+ + NADH + 3-Oxoadipyl-CoA -> NAD + (3S)-3-Hydroxyadipyl-CoA  (cytosol)
   Genes: scaffold2_size492260_288

21. (3S)-3-Hydroxyacyl-CoA:NAD+ oxidoreductase, EC 1.1.1.35
   NAD + (S)-3-Hydroxyacyl-CoA <-> H+ + NADH + 3-Oxoacyl-CoA  (cytosol)
   Genes: scaffold2_size492260_288

22. (3S)-3-Hydroxyacyl-CoA hydro-lyase, EC 4.2.1.74
   (S)-3-Hydroxyacyl-CoA <-> H2O + trans-2-Enoyl-CoA  (cytosol)

23. (S)-3-Hydroxytetradecanoyl-CoA:NAD+ oxidoreductase, EC 1.1.1.35
   H+ + NADH + 3-Oxotetradecanoyl-CoA -> NAD + (S)-3-Hydroxytetradecanoyl-CoA  (cytosol)
   Genes: scaffold2_size492260_288

24. (S)-3-Hydroxytetradecanoyl-CoA hydro-lyase, EC 4.2.1.74
   (S)-3-Hydroxytetradecanoyl-CoA <-> H2O + (2E)-Tetradecenoyl-CoA  (cytosol)

25. rxn07679, EC 4.2.1.74
   3-Hydroxy-OPC8-CoA <-> H2O + trans-2-Enoyl-OPC8-CoA  (cytosol)

26. rxn07680, EC 1.1.1.35
   NAD + 3-Hydroxy-OPC8-CoA <-> H+ + NADH + 3-Oxo-OPC8-CoA  (cytosol)
   Genes: scaffold2_size492260_288

27. rxn07683, EC 4.2.1.74
   3-Hydroxy-OPC6-CoA <-> H2O + trans-2-Enoyl-OPC6-CoA  (cytosol)

28. rxn07684, EC 1.1.1.35
   NAD + 3-Hydroxy-OPC6-CoA <-> H+ + NADH + 3-Oxo-OPC6-CoA  (cytosol)
   Genes: scaffold2_size492260_288

29. rxn07687, EC 4.2.1.74
   3-Hydroxy-OPC4-CoA <-> H2O + trans-2-Enoyl-OPC4-CoA  (cytosol)

30. rxn07688, EC 1.1.1.35
   NAD + 3-Hydroxy-OPC4-CoA <-> H+ + NADH + 3-Oxo-OPC4-CoA  (cytosol)
   Genes: scaffold2_size492260_288

31. 3-hydroxy-5-methylhex-4-enoyl-CoA:NAD+ oxidoreductase, EC 1.1.1.35
   NAD + 3-Hydroxy-5-methylhex-4-enoyl-CoA <-> H+ + NADH + 5-Methyl-3-oxo-4-hexenoyl-CoA  (cytosol)
   Genes: scaffold2_size492260_288

32. 3-hydroxyacyl-CoA dehydrogenase (3-oxooctadecanoyl-CoA), EC 1.1.1.35
   NAD + (S)-3-Hydroxyoctadecanoyl-CoA -> H+ + NADH + 3-Oxostearoyl-CoA  (cytosol)
   Genes: scaffold2_size492260_288

33. 3-Hydroxy-2-methylpropanoate:NAD+ oxidoreductase, EC 1.1.1.35
   NAD + (2R)-3-hydroxy-2-methylpropanoate <-> H+ + NADH + (2S)-2-methyl-3-oxopropanoate  (cytosol)
   Genes: scaffold2_size492260_288

Genes: scaffold2_size492260_286, scaffold2_size492260_288